A KEGG organism pathway
Organism: Moritella sp. 24 (Prokaryotes > Bacteria > other Gammaproteobacteria > Alteromonadales)
Genes are placed on KEGG's reference pathway by orthology. The organism may not use every step.
Only part of this genome's gene assignments is listed here.

Reactions:
* Succinate => Succinyl-CoA. ATP + Succinate + CoA <=> ADP + Orthophosphate + Succinyl-CoA (R00405, EC 6.2.1.5). Catalysed by succinyl-CoA synthetase alpha subunit: sucD (HWV00_09285); succinyl-CoA synthetase beta subunit: sucC (HWV00_09280).
* Acetate => Acetyl-CoA. ATP + Acetate + CoA <=> AMP + Diphosphate + Acetyl-CoA (R00235, EC 6.2.1.1). Catalysed by acetyl-CoA synthetase: acs (HWV00_02045).

The pathway described above: Carbon fixation pathways in prokaryotes - Moritella sp. 24
KEGG pathway mori00720
Class: Metabolism > Energy metabolism
